One subsystem of AGORA2 Enterococcus faecium S658 3, a genome-scale metabolic model of Enterococcus faecium S658 3, version 2.01: 7 reactions and 6 genes.

reaction | equation | compartment | EC | gene rule | PMID
Malate Dehydrogenase | L-malate + NAD+ <=> H+ + NADH + Oxaloacetate | cytosol | 1.1.1.299, 1.1.1.37 | 1157451.3.1375_38.peg or 1157451.3.2265_38.peg | -
phosphoenolpyruvate carboxykinase | ATP + Oxaloacetate <=> ADP + CO2 + Phosphoenolpyruvate | cytosol | 4.1.1.49 | SIS_RS05480 | -
malic enzyme (NAD) | L-malate + NAD+ => CO2 + NADH + Pyruvate | cytosol | 1.1.1.38 | SIS_RS06425 | -
fumarate reductase | Fumarate + Menaquinol 8 => Menaquinone 8 + Succinate | cytosol | 1.3.99.1 | 1157451.3.648_22.peg | -
succinate dehydrogenase | FAD + Succinate <=> FADH2 + Fumarate | cytosol | 1.3.5.2 | SIS_RS06275 | -
fumarate reductase | 2-Demethylmenaquinol 8 + Fumarate => 2-Demethylmenaquinone 8 + Succinate | cytosol | 1.3.99.1 | 1157451.3.648_22.peg | -
fumarate reductase | Fumarate + Ubiquinol-8 => Ubiquinone-8 + Succinate | cytosol | 1.3.99.1 | - | -

Genes: 1157451.3.648_22.peg, 1157451.3.1375_38.peg, 1157451.3.2265_38.peg, SIS_RS06425, SIS_RS05480, SIS_RS06275

Subsystem: Citric acid cycle